Xenobiotics metabolism in Salmonella enterica subsp enterica serovar Typhi str Ty21a
Subsystem of AGORA2 Salmonella enterica subsp enterica serovar Typhi str Ty21a, a genome-scale metabolic model of Salmonella enterica subsp enterica serovar Typhi str Ty21a, version 2.01. It holds 47 reactions and 38 genes.

reaction | equation | compartment | EC | gene rule | PMID
alcophosphamide:NAD+ oxidoreductase | Aldophosphamide + proton + Nicotinamide adenine dinucleotide - reduced <-> Alcophosphamide + Nicotinamide adenine dinucleotide | cytosol | - | WP_000864933.1 or WP_000787713.1 or TY21A_RS07580 or TY21A_RS08485 | -
2-carboxybenzaldehyde dehydrogenase | Water + Nicotinamide adenine dinucleotide + o-Formylbenzoic acid <-> 2 proton + Nicotinamide adenine dinucleotide - reduced + Phthalate | cytosol | - | WP_015606101.1 or TY21A_RS20285 or WP_000799940.1 | -
2-Hydroxy-6-oxo-6-(2-carboxyphenyl)-hexa-2,4-dienoate hydrolase | 2-Hydroxy-6-oxo-6-(2-carboxyphenyl)-hexa-2,4-dienoate + Water <-> proton + 2-Oxopent-4-enoate + Phthalate | cytosol | - | TY21A_RS04275 | -
2-Hydroxy-6-oxo-(2-aminophenyl)-hexa-2,4-dienoate benzoylhydrolase | 2-Hydroxy-6-oxo-(2-aminophenyl)-hexa-2,4-dienoate + Water <-> anthranilate + proton + 2-Oxopent-4-enoate | cytosol | - | TY21A_RS04275 | -
2-Hydroxy-6-oxo-octa-2,4-dienoate acylhydrolase | 2-Hydroxy-6-oxo-octa-2,4-dienoate + Water <-> proton + 2-Oxopent-4-enoate + Propionate | cytosol | - | TY21A_RS04275 | -
2-chloro-2,5-dihydro-5-oxofuran-2-acetate lyase | proton + 2,3,5-Trichloro-cis,cis-muconate <-> Hydrochloric Acid + 2,5-Dichloro-carboxymethylenebut-2-en-4-olide | cytosol | - | WP_001129710.1 | -
3-Chloro-cis,cis-muconate cycloisomerisation | 3-Chloro-cis,cis-muconate + proton <-> Hydrochloric Acid + 4-Carboxymethylenebut-2-en-4-olide | cytosol | - | WP_001129710.1 | -
2,5-Dichloro-cis,cis-muconate synthase | Hydrochloric Acid + trans-2-Chlorodienelactone <-> 2,5-Dichloro-cis,cis-muconate + proton | cytosol | - | WP_001129710.1 | -
Dichloromethane chloride-lyase (chloride-hydrolysing) | Dichloromethane + Water <-> 2 Hydrochloric Acid + formaldehyde | cytosol | - | TY21A_RS15885 or WP_000281718.1 or TY21A_RS17100 | -
formaldehyde:NAD+ oxidoreductase (mycothiol-formylating) | formaldehyde + Mycothiol + Nicotinamide adenine dinucleotide <-> proton + Nicotinamide adenine dinucleotide - reduced + S-Formylmycothiol | cytosol | - | WP_000799940.1 or TY21A_RS20285 or WP_015606101.1 | -
Cyclohexylamine:oxygen oxidoreductase (deaminating) | Cyclohexylamine + Water + O2 -> Cyclohexanone + Hydrogen peroxide + Ammonium | cytosol | - | WP_000989173.1 or TY21A_RS01355 | -
cyclohexane-1,2-dione acylhydrolase (decyclizing) | 6-Oxohexanoate + proton <-> Cyclohexan-1,2-dione + Water | cytosol | - | TY21A_RS03450 | -
cis-2-Chloro-4-carboxymethylenebut-2-en-1,4-olide cis-trans-isomerase | cis-2-Chlorodienelactone <-> trans-2-Chlorodienelactone | cytosol | - | TY21A_RS03455 | -
cis-3-Chloro-2-propene-1-ol:NAD+ oxidoreductase | cis-3-Chloro-2-propene-1-ol + Nicotinamide adenine dinucleotide <-> cis-3-Chloroallyl aldehyde + proton + Nicotinamide adenine dinucleotide - reduced | cytosol | - | WP_000787713.1 or WP_000864933.1 or TY21A_RS08485 or TY21A_RS07580 | -
Cephalosporin-C acetylhdrolase | Cephalosporin C + Water <-> Acetate + Deacetylcephalosporin C + proton | cytosol | - | WP_000213959.1 | -
Malonyl-CoA:3,4-dichloroaniline N-malonyltransferase | 3,4-Dichloroaniline + Malonyl-CoA <-> N-(3,4-Dichlorophenyl)-malonamate + Coenzyme A | cytosol | - | WP_000200336.1 or TY21A_RS07630 | -
5,6-dihydro-5-fluorouracil amidohydrolase | 5,6-Dihydro-5-fluorouracil + Water <-> alpha-Fluoro-beta-ureidopropionic acid + proton | cytosol | - | TY21A_RS01935 | -
5-deoxy-5-fluorocytidine aminohydrolase | 5-Deoxy-5-fluorocytidine + Water + proton <-> 5-Deoxy-5-fluorouridine + Ammonium | cytosol | - | TY21A_RS11845 | -
N-Formimino-L-aspartate iminohydrolase | Water + N-Formimino-L-aspartate <-> N-Formyl-L-aspartate + Ammonium | cytosol | - | TY21A_RS11910 | -
ATP:5-fluorodeoxyuridine 5-phosphotransferase | 5-Fluorodeoxyuridine + ATP <-> 5-Fluorodeoxyuridine monophosphate + ADP | cytosol | - | WP_001173663.1 | -
5-fluoromuconolactone lyase (decyclizing) | 2-Fluoro-cis,cis-muconate + proton <-> 5-Fluoromuconolactone | cytosol | - | WP_001129710.1 | -
ATP:5-fluorouridine 5-phosphotransferase | 5-Fluorouridine + ATP <-> 5-Fluorouridine monophosphate + ADP | cytosol | - | TY21A_RS14680 or WP_001763972.1 | -
5-fluorouridine monophosphate:diphosphate phospho-alpha-D-ribosyl-transferase | 5-Fluorouracil + proton + 5-Phospho-alpha-D-ribose 1-diphosphate <-> 5-Fluorouridine monophosphate + Diphosphate | cytosol | - | WP_000334231.1 or TY21A_RS02555 | -
ATP:guanidinoethyyl-methyl-phosphate phosphotransferase | ATP + Guanidinoethyl methyl phosphate <-> ADP + proton + N-Phosphoguanidinoethyl methyl phosphate | cytosol | - | TY21A_RS01810 or WP_000529558.1 | -
Trichloroethanol:NAD+ Oxidoreductase | Chloral Hydrate + proton + Nicotinamide adenine dinucleotide - reduced -> Trichloroethanol + Water + Nicotinamide adenine dinucleotide | cytosol | 1.1.1.1 | TY21A_RS08485 or TY21A_RS07580 or WP_000787713.1 or WP_000864933.1 | -
4-Hydroxymethylsalicylaldehyde: NAD+ Oxidoreductase | 2-Hydroxy-4-hydroxymethyl-benzaldehyde + Water + Nicotinamide adenine dinucleotide <-> 4-Hydroxymethylsalicylate + 2 proton + Nicotinamide adenine dinucleotide - reduced | cytosol | - | TY21A_RS20285 or WP_015606101.1 or WP_000799940.1 | -
1-Hydroxy-2-naphthaldehyde: NAD+ Oxidoreductase | 1-Hydroxy-2-naphthaldehyde + Water + Nicotinamide adenine dinucleotide <-> 1-Hydroxy-2-naphthoate + 2 proton + Nicotinamide adenine dinucleotide - reduced | cytosol | - | WP_000799940.1 or WP_015606101.1 or TY21A_RS20285 | -
2-hydroxy-6-oxocyclohexane-1-carbonyl-CoA hydrolase (decyclizing) | 6-Oxo-2-hydroxycyclohexane-1-carboxyl-CoA + Water <-> 3-Hydroxypimelyl-CoA + proton | cytosol | - | WP_000425481.1 or TY21A_RS03365 | -
6-oxocyclohex-1-ene-1-carbonyl-CoA hydrolase (decyclizing) | 6-Ketoxycyclohex-1-ene-1-carboxyl-CoA + 2 Water <-> 3-Hydroxypimelyl-CoA + proton | cytosol | - | TY21A_RS04275 | -
4-hydroxy-5-phenyltetrahydro-1,3-oxazin-2-one:NAD+ oxidoreductase | 4-Hydroxy-5-phenyltetrahydro-1,3-oxazin-2-one + Nicotinamide adenine dinucleotide <-> 5-Phenyl-1,3-oxazinane-2,4-dione + proton + Nicotinamide adenine dinucleotide - reduced | cytosol | - | WP_000787713.1 or WP_000864933.1 or TY21A_RS08485 or TY21A_RS07580 | -
3-Isopropylbut-3-enoyl-CoA thioesterase | 3-Isopropylbut-3-enoyl-CoA + Water <-> 3-Isopropylbut-3-enoic acid + Coenzyme A + 2 proton | cytosol | - | WP_000425481.1 or TY21A_RS03365 | -
4-Isopropenyl-2-oxy-cyclohexanecarboxyl-CoA Hydrolase | 4-Isopropenyl-2-ketocyclohexane-1-carboxyl-CoA + Water <-> 3-Isopropenylpimelyl-CoA + proton | cytosol | - | TY21A_RS04275 | -
2-Ketocyclohexane-1-carboxyl-CoA Hydrolase | 2-Oxocyclohexane-1-carbonyl-CoA + Water <-> 2 proton + Pimeloyl-CoA | cytosol | - | WP_000425481.1 or TY21A_RS03365 | -
ATP:5-methyldeoxycytidine-5-phosphate phosphotransferase | ATP + Deoxy-5-methylcytidylate <-> 5-Methyldeoxycytidine diphosphate + ADP | cytosol | - | WP_000224567.1 | -
3-Methylsalicylaldehyde: NAD+ Oxidoreductase | Water + 2-Hydroxy-3-methylbenzaldehyde + Nicotinamide adenine dinucleotide <-> 3-Methylsalicylate + 2 proton + Nicotinamide adenine dinucleotide - reduced | cytosol | - | WP_000799940.1 or TY21A_RS20285 or WP_015606101.1 | -
1-Naphthaldehyde: NAD+ Oxidoreductase | 1-Naphthaldehyde + Water + Nicotinamide adenine dinucleotide <-> alpha-Naphthoic acid + 2 proton + Nicotinamide adenine dinucleotide - reduced | cytosol | - | WP_015606101.1 or TY21A_RS20285 or WP_000799940.1 | -
2-Naphthaldehyde: NAD+ Oxidoreductase | 2-Naphthaldehyde + Water + Nicotinamide adenine dinucleotide <-> beta-Naphthoic acid + 2 proton + Nicotinamide adenine dinucleotide - reduced | cytosol | - | WP_000799940.1 or WP_015606101.1 or TY21A_RS20285 | -
6-Oxo-2-hydroxy-7-(4-chlorophenyl)-3,8,8-trichloroocta-2E,4E,7E-trienoate hydrolase | 6-Oxo-2-hydroxy-7-(4-chlorophenyl)-3,8,8-trichloroocta-2E,4E,7E- trienoate + Water <-> 2-(4-Chlorophenyl)-3,3-dichloropropenoate + proton + 2-Hydroxy-3-chloropenta-2,4-dienoate | cytosol | - | TY21A_RS04275 | -
Penicillin hydrolase | Water + Penicillin <-> proton + Penicilloic acid | cytosol | - | TY21A_RS01935 | -
Penicillin G Hydrolase | Water + Penicillin G -> Benzylpenicilloic acid + proton | cytosol | - | TY21A_RS01935 | -
Paraoxon Hydrolase | Water + Paraoxon <-> 4-nitrophenolate + Diethylphosphoric acid + proton | cytosol | - | WP_001079741.1 or TY21A_RS12390 | -
Parathion Hydrolase | Water + Parathion <-> 4-nitrophenolate + Diethylthiophosphoric acid + proton | cytosol | - | TY21A_RS12390 or WP_001079741.1 | -
2-phenyl-1,3-propanediol monocarbamate:NAD+ oxidoreductase | 2-Phenyl-1,3-propanediol monocarbamate + Nicotinamide adenine dinucleotide <-> 3-Carbamoyl-2-phenylpropionaldehyde + proton + Nicotinamide adenine dinucleotide - reduced | cytosol | - | TY21A_RS08485 or TY21A_RS07580 or WP_000864933.1 or WP_000787713.1 | -
Styrene-oxide isomerase | Styrene oxide <-> phenylacetaldehyde | cytosol | - | WP_000558990.1 | -
trans-3-Chloro-2-propene-1-ol:NAD+ oxidoreductase | Nicotinamide adenine dinucleotide + trans-3-Chloro-2-propene-1-ol <-> proton + Nicotinamide adenine dinucleotide - reduced + trans-3-Chloroallyl aldehyde | cytosol | - | WP_000787713.1 or WP_000864933.1 or TY21A_RS08485 or TY21A_RS07580 | -
6-thioinosine 5-monophosphate:NAD+ oxidoreductase | 6-Thioinosine 5-monophosphate + Water + Nicotinamide adenine dinucleotide <-> 6-Thioxanthine 5-monophosphate + proton + Nicotinamide adenine dinucleotide - reduced | cytosol | - | WP_000944174.1 | -
ATP:viomycin O-phosphotransferase | ATP + Viomycin <-> ADP + proton + O-Phosphoviomycin | cytosol | - | TY21A_RS21100 or WP_000002902.1 | -

Genes: WP_000864933.1, WP_000787713.1, TY21A_RS07580, TY21A_RS08485, WP_015606101.1, TY21A_RS20285, WP_000799940.1, WP_001129710.1, WP_000989173.1, TY21A_RS01355, TY21A_RS03450, TY21A_RS03455, WP_000213959.1, WP_000200336.1, TY21A_RS07630, TY21A_RS15885, WP_000281718.1, TY21A_RS17100, TY21A_RS01935, TY21A_RS11845, TY21A_RS11910, WP_001173663.1, TY21A_RS14680, WP_001763972.1, WP_000334231.1, TY21A_RS02555, TY21A_RS01810, WP_000529558.1, TY21A_RS04275, WP_000425481.1, TY21A_RS03365, WP_000224567.1, WP_001079741.1, TY21A_RS12390, WP_000558990.1, WP_000944174.1, TY21A_RS21100, WP_000002902.1